Aminoacyl-tRNA biosynthesis in Rickettsia akari (strain Hartford)
Subsystem of Path2Models BMID000000141978, a genome-scale metabolic model of Rickettsia akari (strain Hartford). It holds 22 reactions and 25 genes.
The model assigns no subsystems; reactions are grouped by the KEGG pathway of their KEGG reaction, so a group may be only a fragment of its pathway. Arrows are two-way because the pipeline did not curate directions.

- (6S)-5,6,7,8-tetrahydrofolate + N-formylmethionyl-tRNA(fMet) ⇌ 10-formyltetrahydrofolate(2-) + Met-tRNA(Met) in the intracellular. 10-Formyltetrahydrofolate:L-methionyl-tRNA N-formyltransferase (EC 2.1.2.9), encoded by A1C_01565. KEGG R03940.
- H(+) + diphosphate(3-) + AMP + Met-tRNA(Met) ⇌ ATP + L-methionine zwitterion + tRNA(Met) in the intracellular. L-Methionine:tRNAMet ligase (AMP-forming) (EC 6.1.1.10), encoded by A1C_05330. KEGG R03659.
- H(+) + ATP + L-cysteine zwitterion + tRNA(Cys) ⇌ diphosphate(3-) + AMP + L-cysteinyl-tRNA(Cys) in the intracellular. L-Cysteine:tRNA(Cys) ligase (AMP-forming) (EC 6.1.1.16), encoded by A1C_00615. KEGG R03650.
- ATP + L-glutamate + tRNA(Glu) ⇌ diphosphate(3-) + AMP + L-glutamyl-tRNA(Glu) in the intracellular. L-glutamate:tRNA(Glu) ligase (AMP-forming) (EC 6.1.1.17, 6.1.1.24), encoded by A1C_02435 or A1C_04895. KEGG R05578.
- H2O + ATP + L-glutamine zwitterion + L-glutamyl-tRNA(Glu) ⇌ 2 H(+) + ADP + L-glutamate + Gln-tRNA(Gln) + phosphate in the intracellular. Glu-tRNA(Gln):L-glutamine amido-ligase(ADP-forming) (EC 6.3.5.7), encoded by A1C_01070 or A1C_01075 or A1C_01080. KEGG R03905.
- H2O + ATP + L-glutamine zwitterion + L-aspartyl-tRNA(Asn) ⇌ 2 H(+) + ADP + L-glutamate + Asn-tRNA(Asn) + phosphate in the intracellular. Asp-tRNA(Asn):L-glutamine amido-ligase (ADP-forming) (EC 6.3.5.6), encoded by A1C_01070 or A1C_01075 or A1C_01080. KEGG R04212.
- H(+) + diphosphate(3-) + AMP + L-isoleucyl-tRNA(Ile) ⇌ L-isoleucine zwitterion + ATP + tRNA(Ile) in the intracellular. L-Isoleucine:tRNA(Ile) ligase (AMP-forming) (EC 6.1.1.5), encoded by A1C_04840. KEGG R03656.
- H(+) + diphosphate(3-) + AMP + L-histidyl-tRNA(His) ⇌ L-histidine zwitterion + ATP + tRNA(His) in the intracellular. L-Histidine:tRNA(His) ligase (AMP-forming) (EC 6.1.1.21), encoded by A1C_02295. KEGG R03655.
- H(+) + diphosphate(3-) + AMP + L-phenylalanyl-tRNA(Phe) ⇌ ATP + tRNA(Phe) + L-phenylalanine in the intracellular. L-Phenylalanine:tRNA(Ala) ligase (AMP-forming) (EC 6.1.1.20), encoded by A1C_03140 or A1C_03145. KEGG R03660.
- 2 H(+) + diphosphate(3-) + AMP + Arg-tRNA(Arg) ⇌ ATP + L-argininium(1+) + tRNA(Arg) in the intracellular. L-Arginine:tRNA(Arg) ligase (AMP-forming) (EC 6.1.1.19), encoded by A1C_00505. KEGG R03646.
- H(+) + diphosphate(3-) + AMP + glycyl-tRNA(Gly) ⇌ glycine + ATP + tRNA(Gly) in the intracellular. glycine:tRNA(Gly) ligase (AMP-forming) (EC 6.1.1.14), encoded by A1C_06580 or A1C_06585. KEGG R03654.
- ATP + L-aspartate(1-) + tRNA(Asp) ⇌ diphosphate(3-) + AMP + L-aspartyl-tRNA(Asn) in the intracellular. L-Aspartate:tRNA(Asp) ligase (AMP-forming) (EC 6.1.1.12, 6.1.1.23), encoded by A1C_01040. KEGG R05577.
- H(+) + diphosphate(3-) + AMP + L-seryl-tRNA(Ser) ⇌ ATP + L-serine + tRNA(Ser) in the intracellular. L-Serine:tRNA(Ser) ligase (AMP-forming) (EC 6.1.1.11), encoded by A1C_06075. KEGG R03662.
- H(+) + ATP + L-serine + tRNA(Sec) ⇌ diphosphate(3-) + AMP + L-seryl-tRNA(Sec) in the intracellular. L-serine:tRNASec ligase (AMP-forming) (EC 6.1.1.11), encoded by A1C_06075. KEGG R08218.
- H(+) + diphosphate(3-) + AMP + L-valyl-tRNA(Val) ⇌ L-valine zwitterion + ATP + tRNA(Val) in the intracellular. L-Valine:tRNAVal ligase (AMP-forming) (EC 6.1.1.9), encoded by A1C_05365. KEGG R03665.
- H(+) + diphosphate(3-) + AMP + Ala-tRNA(Ala) ⇌ ATP + L-alanine zwitterion + tRNA(Ala) in the intracellular. L-Alanine:tRNA(Ala) ligase (AMP-forming) (EC 6.1.1.7), encoded by A1C_06625. KEGG R03038.
- H(+) + ATP + L-lysinium(1+) + MNXM95609 ⇌ diphosphate(3-) + AMP + L-lysyl-tRNA(Lys) in the intracellular. L-Lysine:tRNALys ligase (AMP-forming) (EC 6.1.1.6), encoded by A1C_02755. KEGG R03658.
- H(+) + diphosphate(3-) + AMP + Leu-tRNA(Leu) ⇌ L-leucine zwitterion + ATP + tRNA(Leu) in the intracellular. L-Leucine:tRNA(Leu) ligase (AMP-forming) (EC 6.1.1.4), encoded by A1C_03160. KEGG R03657.
- H(+) + diphosphate(3-) + AMP + L-threonyl-tRNA(Thr) ⇌ L-threonine zwitterion + ATP + tRNA(Thr) in the intracellular. L-Threonine:tRNA(Thr) ligase (AMP-forming) (EC 6.1.1.3), encoded by A1C_01640. KEGG R03663.
- H(+) + diphosphate(3-) + AMP + L-tryptophyl-tRNA(Trp) ⇌ ATP + tRNA(Trp) + L-tryptophan zwitterion in the intracellular. L-Tryptophan -tRNA(Trp) ligase (AMP-forming) (EC 6.1.1.2), encoded by A1C_03905. KEGG R03664.
- H(+) + diphosphate(3-) + AMP + L-tyrosyl-tRNA(Tyr) ⇌ ATP + L-tyrosine zwitterion + tRNA(Tyr) in the intracellular. L-Tyrosine:tRNA(Tyr) ligase (AMP-forming) (EC 6.1.1.1), encoded by A1C_04095. KEGG R02918.
- H(+) + diphosphate(3-) + AMP + L-prolyl-tRNA(Pro) ⇌ L-proline + ATP + tRNA(Pro) in the intracellular. L-proline:tRNA(Pro) ligase (AMP-forming) (EC 6.1.1.15), encoded by A1C_02875. KEGG R03661.